A KEGG organism pathway
Organism: Brevundimonas sp. AJA228-03 (Prokaryotes > Bacteria > Alphaproteobacteria > Brevundimonas) (part 2 of 3)
Derived from the reference map by orthology, which does not show that the pathway is active here.

[Reaction sequence 18]
Step 7: meso-2,6-Diaminoheptanedioate <=> L-Lysine. meso-2,6-Diaminoheptanedioate <=> L-Lysine + CO2 (R00451, EC 4.1.1.20). Catalysed by diaminopimelate decarboxylase: lysA (HZ989_01095).

[Reaction sequence 19 (genes listed for only part of it)]
Step 1: Chorismate <=> 4-Hydroxybenzoate. Reaction R01302. No gene is listed for this step.
Step 2: 4-Hydroxybenzoate + all-trans-Polyprenyl diphosphate <=> 4-Hydroxy-3-polyprenylbenzoate. all-trans-Polyprenyl diphosphate + 4-Hydroxybenzoate <=> 4-Hydroxy-3-polyprenylbenzoate + Diphosphate (R05000, EC 2.5.1.39). Catalysed by 4-hydroxybenzoate polyprenyltransferase: HZ989_14480.
Step 3: 4-Hydroxy-3-polyprenylbenzoate <=> 2-Polyprenylphenol. 2-Polyprenylphenol + CO2 <=> 4-Hydroxy-3-polyprenylbenzoate (R04985, EC 4.1.1.98). Catalysed by 4-hydroxy-3-polyprenylbenzoate decarboxylase: HZ989_09470; flavin prenyltransferase: HZ989_12665.
Step 4: 2-Polyprenylphenol <=> 2-Polyprenyl-6-hydroxyphenol. Reaction R08768. No gene is listed for this step.
Step 5: 2-Polyprenyl-6-hydroxyphenol <=> 2-Polyprenyl-6-methoxyphenol. 2-Polyprenyl-6-hydroxyphenol + S-Adenosyl-L-methionine <=> 2-Polyprenyl-6-methoxyphenol + S-Adenosyl-L-homocysteine (R08769, EC 2.1.1.222). Catalysed by 2-polyprenyl-6-hydroxyphenyl methylase / 3-demethylubiquinone-9 3-methyltransferase: ubiG (HZ989_03325).
Step 6: 2-Polyprenyl-6-methoxyphenol <=> 2-Methoxy-6-all-trans-polyprenyl-1,4-benzoquinol. 2-Polyprenyl-6-methoxyphenol + Oxygen <=> 2-Methoxy-6-all-trans-polyprenyl-1,4-benzoquinol + H2O (R12658, EC 1.14.13.-). Catalysed by 2-octaprenyl-6-methoxyphenol hydroxylase: HZ989_02385.
Step 7: 2-Methoxy-6-all-trans-polyprenyl-1,4-benzoquinol <=> 5-Methoxy-2-methyl-3-(all-trans-polyprenyl)benzene-1,4-diol. S-Adenosyl-L-methionine + 2-Methoxy-6-all-trans-polyprenyl-1,4-benzoquinol <=> S-Adenosyl-L-homocysteine + 5-Methoxy-2-methyl-3-(all-trans-polyprenyl)benzene-1,4-diol (R09737, EC 2.1.1.201). Catalysed by demethylmenaquinone methyltransferase / 2-methoxy-6-polyprenyl-1,4-benzoquinol methylase: HZ989_01890.
Step 8: 5-Methoxy-2-methyl-3-(all-trans-polyprenyl)benzene-1,4-diol <=> 3-Demethylubiquinol. 5-Methoxy-2-methyl-3-(all-trans-polyprenyl)benzene-1,4-diol + Reduced acceptor + Oxygen <=> 3-Demethylubiquinol + Acceptor + H2O (R12067, EC 1.14.99.60). Catalysed by 3-demethoxyubiquinol 3-hydroxylase: HZ989_01490.
Step 9: 3-Demethylubiquinol <=> Ubiquinol. S-Adenosyl-L-methionine + 3-Demethylubiquinol <=> S-Adenosyl-L-homocysteine + Ubiquinol (R12657, EC 2.1.1.64). Catalysed by 2-polyprenyl-6-hydroxyphenyl methylase / 3-demethylubiquinone-9 3-methyltransferase: ubiG.

[Reaction sequence 20 (genes listed for only part of it)]
Step 1: Ammonia <=> L-Glutamine. ATP + L-Glutamate + Ammonia <=> ADP + Orthophosphate + L-Glutamine (R00253, EC 6.3.1.2). Catalysed by glutamine synthetase: glnA (HZ989_11770).
Step 2: L-Glutamine <=> Carbamoyl phosphate. 2 ATP + L-Glutamine + HCO3- + H2O <=> 2 ADP + Orthophosphate + L-Glutamate + Carbamoyl phosphate (R00575, EC 6.3.5.5). Catalysed by carbamoyl-phosphate synthase large subunit: carB (HZ989_14125); carbamoyl-phosphate synthase small subunit: carA (HZ989_14090).
Step 3: Carbamoyl phosphate <=> L-Citrulline. Carbamoyl phosphate + L-Ornithine <=> Orthophosphate + L-Citrulline (R01398, EC 2.1.3.3). Catalysed by ornithine carbamoyltransferase: argF (HZ989_01605).
Step 4: L-Citrulline <=> N-(L-Arginino)succinate. ATP + L-Citrulline + L-Aspartate <=> AMP + Diphosphate + N-(L-Arginino)succinate (R01954, EC 6.3.4.5). Catalysed by argininosuccinate synthase: HZ989_03260.
Step 5: N-(L-Arginino)succinate <=> L-Arginine. N-(L-Arginino)succinate <=> Fumarate + L-Arginine (R01086, EC 4.3.2.1). Catalysed by argininosuccinate lyase: argH (HZ989_01105).
Step 6: L-Arginine <=> CO2 + Ammonia. Reaction R13308. No gene is listed for this step.

[Reaction sequence 21 (genes listed for only part of it)]
Step 1: L-Valine <=> 3-Methyl-2-oxobutanoic acid. Reaction R01214 (HZ989_05735), as in step 5 of reaction sequence 15.
Step 2: 3-Methyl-2-oxobutanoic acid <=> 2-Dehydropantoate. 5,10-Methylenetetrahydrofolate + 3-Methyl-2-oxobutanoic acid + H2O <=> Tetrahydrofolate + 2-Dehydropantoate (R01226, EC 2.1.2.11). Catalysed by 3-methyl-2-oxobutanoate hydroxymethyltransferase: panB (HZ989_11710).
Step 3: 2-Dehydropantoate <=> (R)-Pantoate. Reaction R02472. No gene is listed for this step.
Step 4: New starting compound: L-Aspartate <=> beta-Alanine. L-Aspartate <=> beta-Alanine + CO2 (R00489, EC 4.1.1.11). Catalysed by aspartate 1-decarboxylase: HZ989_05890.
Step 5: (R)-Pantoate + beta-Alanine <=> Pantothenate. ATP + (R)-Pantoate + beta-Alanine <=> AMP + Diphosphate + Pantothenate (R02473, EC 6.3.2.1). Catalysed by pantoate--beta-alanine ligase: HZ989_06840.

[Reaction sequence 22 (genes listed for only part of it)]
Step 1: Lycopene <=> gamma-Carotene. Reaction R05341 (crtY), as in step 1 of reaction sequence 12.
Step 2: gamma-Carotene <=> 1'-Hydroxy-gamma-carotene. gamma-Carotene + H2O <=> 1'-Hydroxy-gamma-carotene (R07516, EC 4.2.1.131). Catalysed by carotenoid 1,2-hydratase: HZ989_10905.
Step 3: 1'-Hydroxy-gamma-carotene <=> 1'-Hydroxy-1',2'-dihydro-beta,psi-caroten-4'-one. Reaction R12752. No gene is listed for this step.
Step 4: 1'-Hydroxy-1',2'-dihydro-beta,psi-caroten-4'-one <=> Thiothece-474. 1'-Hydroxy-1',2'-dihydro-beta,psi-caroten-4'-one + S-Adenosyl-L-methionine <=> Thiothece-474 + S-Adenosyl-L-homocysteine (R12753, EC 2.1.1.210). Catalysed by demethylspheroidene O-methyltransferase: HZ989_04585.
Step 5: Thiothece-474 <=> Okenone. Reaction R07849. No gene is listed for this step.

[Reaction sequence 23 (genes listed for only part of it)]
Step 1: Lycopene <=> delta-Carotene. Reaction R06963. No gene is listed for this step.
Step 2: delta-Carotene <=> alpha-Carotene (R06962, EC 5.5.1.19). Catalysed by lycopene beta-cyclase: crtY.
Step 3: alpha-Carotene <=> Zeinoxanthin. alpha-Carotene + 2 Reduced ferredoxin + H+ + Oxygen <=> Zeinoxanthin + 2 Oxidized ferredoxin + H2O (R07530, EC 1.14.15.24). Catalysed by beta-carotene 3-hydroxylase: HZ989_10860.
Step 4: Zeinoxanthin <=> Lutein. Reaction R07531. No gene is listed for this step.

[Further reactions]
3-Oxo-OPC8-CoA <=> OPC6-CoA. OPC6-CoA + Acetyl-CoA <=> CoA + 3-Oxo-OPC8-CoA (R07891, EC 2.3.1.16). Catalysed by acetyl-CoA acyltransferase: HZ989_04200, HZ989_08620.
3-Oxo-OPC6-CoA <=> OPC4-CoA. OPC4-CoA + Acetyl-CoA <=> CoA + 3-Oxo-OPC6-CoA (R07895, EC 2.3.1.16). Catalysed by acetyl-CoA acyltransferase: HZ989_04200, HZ989_08620.
3-Oxo-OPC4-CoA <=> (+)-7-Isojasmonic acid CoA. (+)-7-Isojasmonic acid CoA + Acetyl-CoA <=> CoA + 3-Oxo-OPC4-CoA (R07899, EC 2.3.1.16). Catalysed by acetyl-CoA acyltransferase: HZ989_04200, HZ989_08620.
Acetyl-CoA <=> Acetoacetyl-CoA. 2 Acetyl-CoA <=> CoA + Acetoacetyl-CoA (R00238, EC 2.3.1.16, 2.3.1.9). Catalysed by acetyl-CoA C-acetyltransferase: HZ989_00530, HZ989_01070, HZ989_04200, HZ989_08415, HZ989_08450, HZ989_12425; acetyl-CoA acyltransferase: HZ989_04200, HZ989_08620.
trans-Anhydromevalonate 5-phosphate <=> Isopentenyl phosphate. trans-Anhydromevalonate 5-phosphate <=> Isopentenyl phosphate + CO2 (R12895, EC 4.1.1.126). Catalysed by flavin prenyltransferase: HZ989_12665.
2-Phosphoglycolate <=> Glycolate. 2-Phosphoglycolate + H2O <=> Glycolate + Orthophosphate (R01334, EC 3.1.3.18). Catalysed by phosphoglycolate phosphatase: HZ989_06755, HZ989_06805.
Glycine <=> L-Serine. 5,10-Methylenetetrahydrofolate + Glycine + H2O <=> Tetrahydrofolate + L-Serine (R00945, EC 2.1.2.1). Catalysed by glycine hydroxymethyltransferase: HZ989_09570.
Hydroxypyruvate <=> D-Glycerate. D-Glycerate + NAD+ <=> Hydroxypyruvate + NADH + H+ (R01388, EC 1.1.1.26). Catalysed by glyoxylate reductase: HZ989_03590.
Glycine <=> Ammonia. Glycine + Tetrahydrofolate + NAD+ <=> 5,10-Methylenetetrahydrofolate + Ammonia + CO2 + NADH + H+ (R01221, EC 1.4.1.27). Catalysed by glycine cleavage system P protein (glycine dehydrogenase) subunit 1: gcvPA (HZ989_12735); glycine cleavage system P protein (glycine dehydrogenase) subunit 2: gcvPB (HZ989_12730); dihydrolipoyl dehydrogenase: lpdA (HZ989_01630), lpdA (HZ989_02950), lpdA (HZ989_08530), lpdA (HZ989_10105); glycine cleavage system T protein (aminomethyltransferase): gcvT (HZ989_12745); glycine cleavage system H protein: gcvH (HZ989_12740).
Demethylmenaquinol <=> Menaquinol. Demethylmenaquinol + S-Adenosyl-L-methionine <=> Menaquinol + S-Adenosyl-L-homocysteine (R09736, EC 2.1.1.163). Catalysed by demethylmenaquinone methyltransferase / 2-methoxy-6-polyprenyl-1,4-benzoquinol methylase: HZ989_01890.
3,4-Dihydroxy-L-phenylalanine <=> 4,5-seco-Dopa. 3,4-Dihydroxy-L-phenylalanine + Oxygen <=> 4,5-seco-Dopa (R08836, EC 1.13.11.-). Catalysed by 4,5-DOPA dioxygenase extradiol: ygiD (HZ989_11305).
D-Mannose 6-phosphate <=> D-Mannose 1-phosphate (R01818, EC 5.4.2.8). Catalysed by phosphomannomutase / phosphoglucomutase: HZ989_03855.
Glycine <=> 5-Aminolevulinate. Succinyl-CoA + Glycine <=> 5-Aminolevulinate + CoA + CO2 (R00830, EC 2.3.1.37). Catalysed by 5-aminolevulinate synthase: hemA (HZ989_04455), hemA (HZ989_05425).
Anthraniloyl-CoA <=> 2-Methylquinolin-4-ol. Anthraniloyl-CoA + 2 Malonyl-CoA <=> 2-Methylquinolin-4-ol + 3 CO2 + 3 CoA (R12049, EC 2.3.1.-). Catalysed by acyl carrier protein: HZ989_12010.
Indoleglycerol phosphate <=> Indole. Indoleglycerol phosphate <=> Indole + D-Glyceraldehyde 3-phosphate (R02340, EC 4.2.1.20). Catalysed by tryptophan synthase alpha chain: HZ989_00490; tryptophan synthase beta chain: trpB.
L-Methionine <=> S-Adenosyl-L-methionine. Orthophosphate + Diphosphate + S-Adenosyl-L-methionine <=> ATP + L-Methionine + H2O (R00177, EC 2.5.1.6). Catalysed by S-adenosylmethionine synthetase: HZ989_02345.
L-Tryptophan <=> 7-Chloro-L-tryptophan. L-Tryptophan + FADH2 + Cl- + Oxygen + H+ <=> 7-Chloro-L-tryptophan + FAD + 2 H2O (R09570, EC 1.14.19.9). Catalysed by tryptophan 7-halogenase: HZ989_05275, HZ989_09535.
Prephenate <=> Phenylpyruvate. Prephenate <=> Phenylpyruvate + H2O + CO2 (R01373, EC 4.2.1.51). Catalysed by prephenate dehydratase: HZ989_06830.
Phenylpyruvate <=> L-Phenylalanine. L-Phenylalanine + 2-Oxoglutarate <=> Phenylpyruvate + L-Glutamate (R00694, EC 2.6.1.1, 2.6.1.9). Catalysed by aspartate aminotransferase: HZ989_11005; histidinol-phosphate aminotransferase: HZ989_01535.
L-Arogenate <=> L-Phenylalanine. L-Arogenate <=> L-Phenylalanine + H2O + CO2 (R00691, EC 4.2.1.51). Catalysed by prephenate dehydratase: HZ989_06830.
L-Glutamate + L-Cysteine => gamma-L-Glutamyl-L-cysteine. ATP + L-Glutamate + L-Cysteine <=> ADP + Orthophosphate + gamma-L-Glutamyl-L-cysteine (R00894, EC 6.3.2.2). Catalysed by glutamate---cysteine ligase: HZ989_14880.
trans,trans-Farnesyl diphosphate <=> di-trans,poly-cis-Undecaprenyl diphosphate. trans,trans-Farnesyl diphosphate + 8 Isopentenyl diphosphate <=> di-trans,poly-cis-Undecaprenyl diphosphate + 8 Diphosphate (R06447, EC 2.5.1.31). Catalysed by undecaprenyl diphosphate synthase: uppS (HZ989_11530).
trans,trans-Farnesyl diphosphate <=> all-trans-Octaprenyl diphosphate. trans,trans-Farnesyl diphosphate + 5 Isopentenyl diphosphate <=> all-trans-Octaprenyl diphosphate + 5 Diphosphate (R09248, EC 2.5.1.90). Catalysed by octaprenyl-diphosphate synthase: HZ989_11010.
Acyl-carrier protein + Malonyl-CoA <=> Malonyl-[acyl-carrier protein]. Malonyl-CoA + Acyl-carrier protein <=> CoA + Malonyl-[acyl-carrier protein] (R01626, EC 2.3.1.39). Catalysed by [acyl-carrier-protein] S-malonyltransferase: fabD (HZ989_12025).
Acetyl-CoA <=> Malonyl-CoA. ATP + Acetyl-CoA + HCO3- <=> ADP + Orthophosphate + Malonyl-CoA (R00742, EC 6.4.1.2). Catalysed by acetyl-CoA carboxylase, biotin carboxylase subunit: accC (HZ989_10530); acetyl-CoA carboxylase carboxyl transferase subunit alpha: HZ989_08945; acetyl-CoA carboxylase carboxyl transferase subunit beta: HZ989_00485; acetyl-CoA carboxylase biotin carboxyl carrier protein: accB (HZ989_10525).
Acetaldehyde <=> Acetate. Acetaldehyde + NAD+ + H2O <=> Acetate + NADH + H+ (R00710, EC 1.2.1.3). Catalysed by aldehyde dehydrogenase (NAD+): HZ989_08825.
Acetate <=> Acetyl-CoA. ATP + Acetate + CoA <=> AMP + Diphosphate + Acetyl-CoA (R00235, EC 6.2.1.1). Catalysed by acetyl-CoA synthetase: acs (HZ989_06160).
Propanoyl-CoA + Acetyl-CoA <=> 2-Methylacetoacetyl-CoA. Propanoyl-CoA + Acetyl-CoA <=> CoA + 2-Methylacetoacetyl-CoA (R00927, EC 2.3.1.16). Catalysed by acetyl-CoA acyltransferase: HZ989_04200, HZ989_08620.
cis-beta-D-Glucosyl-2-hydroxycinnamate <=> cis-2-Hydroxycinnamate. cis-beta-D-Glucosyl-2-hydroxycinnamate + H2O <=> cis-2-Hydroxycinnamate + D-Glucose (R04998, EC 3.2.1.21). Catalysed by beta-glucosidase: bglX (HZ989_04430), HZ989_13555.
Malonyl-CoA <=> Dodecanoyl-[acyl-carrier protein]. Malonyl-CoA + Acetyl-CoA <=> Dodecanoyl-[acyl-carrier protein] (R11671). Catalysed by 3-oxoacyl-[acyl-carrier protein] reductase: HZ989_08570, HZ989_08590, HZ989_08730, fabG (HZ989_12020); enoyl-[acyl-carrier protein] reductase I: HZ989_03610; [acyl-carrier-protein] S-malonyltransferase: fabD.
L-Aspartate <=> Oxaloacetate. L-Aspartate + 2-Oxoglutarate <=> Oxaloacetate + L-Glutamate (R00355, EC 2.6.1.1). Catalysed by aspartate aminotransferase: HZ989_11005.
Pyruvate <=> Phosphoenolpyruvate. ATP + Pyruvate <=> ADP + Phosphoenolpyruvate (R00200, EC 2.7.1.40). Catalysed by pyruvate kinase: pyk (HZ989_04640).
Pyruvate <=> Acetyl-CoA. Pyruvate + CoA + NAD+ <=> Acetyl-CoA + CO2 + NADH + H+ (R00209, EC 1.2.1.104). Catalysed by pyruvate dehydrogenase E1 component subunit alpha: pdhA (HZ989_10085); pyruvate dehydrogenase E1 component subunit beta: HZ989_10090; dihydrolipoyl dehydrogenase: lpdA; pyruvate dehydrogenase E2 component (dihydrolipoyllysine-residue acetyltransferase): HZ989_10095.
Oxaloacetate <=> Phosphoenolpyruvate. GTP + Oxaloacetate <=> GDP + Phosphoenolpyruvate + CO2 (R00431, EC 4.1.1.32). Catalysed by phosphoenolpyruvate carboxykinase (GTP): HZ989_12275.
Oxaloacetate <=> Phosphoenolpyruvate. ITP + Oxaloacetate <=> IDP + Phosphoenolpyruvate + CO2 (R00726, EC 4.1.1.32). Catalysed by phosphoenolpyruvate carboxykinase (GTP): HZ989_12275.
4-Coumarate <=> 4-Hydroxystyrene. 4-Coumarate <=> 4-Hydroxystyrene + CO2 (R02952, EC 4.1.1.102). Catalysed by flavin prenyltransferase: HZ989_12665.
Sinapyl alcohol <=> Syringyl lignin (R03919, EC 1.11.1.21). Catalysed by catalase-peroxidase: katG (HZ989_10155).
Dopamine <=> 3,4-Dihydroxyphenylacetaldehyde. Dopamine + H2O + Oxygen <=> 3,4-Dihydroxyphenylacetaldehyde + Ammonia + Hydrogen peroxide (R04300, EC 1.4.3.4). Catalysed by monoamine oxidase: HZ989_03835, HZ989_13840.
L-Tyrosine <=> 3-(4-Hydroxyphenyl)pyruvate. L-Tyrosine + 2-Oxoglutarate <=> 3-(4-Hydroxyphenyl)pyruvate + L-Glutamate (R00734, EC 2.6.1.1, 2.6.1.9). Catalysed by aspartate aminotransferase: HZ989_11005; histidinol-phosphate aminotransferase: HZ989_01535.
Coniferyl alcohol <=> Guaiacyl lignin (R02596, EC 1.11.1.21). Catalysed by catalase-peroxidase: katG.
4-Coumaryl alcohol <=> p-Hydroxyphenyl lignin (R04007, EC 1.11.1.21). Catalysed by catalase-peroxidase: katG.
Geranylgeranyl diphosphate <=> Phytyl diphosphate. Geranylgeranyl diphosphate + 3 H+ + 3 NADPH <=> Phytyl diphosphate + 3 NADP+ (R02063, EC 1.3.1.83). Catalysed by geranylgeranyl diphosphate/geranylgeranyl-bacteriochlorophyllide a reductase: HZ989_04545.
all-trans-Neurosporene <=> beta-Zeacarotene (R04801, EC 5.5.1.19). Catalysed by lycopene beta-cyclase: crtY.
all-trans-Neurosporene <=> Chloroxanthin. all-trans-Neurosporene + H2O <=> Chloroxanthin (R07532, EC 4.2.1.131). Catalysed by carotenoid 1,2-hydratase: HZ989_10905.
Chloroxanthin <=> 3,4-Dihydrospheroidene. Chloroxanthin + S-Adenosyl-L-methionine <=> 3,4-Dihydrospheroidene + S-Adenosyl-L-homocysteine (R07533, EC 2.1.1.210). Catalysed by demethylspheroidene O-methyltransferase: HZ989_04585.
Chloroxanthin <=> Demethylspheroidene (R07534, EC 1.3.99.27). Catalysed by 1-hydroxycarotenoid 3,4-desaturase: crtI.
Demethylspheroidene <=> Spheroidene. Demethylspheroidene + S-Adenosyl-L-methionine <=> Spheroidene + S-Adenosyl-L-homocysteine (R07535, EC 2.1.1.210). Catalysed by demethylspheroidene O-methyltransferase: HZ989_04585.
Spheroidene <=> Hydroxyspheroidene. Spheroidene + H2O <=> Hydroxyspheroidene (R07536, EC 4.2.1.131). Catalysed by carotenoid 1,2-hydratase: HZ989_10905.
Spheroidenone <=> Hydroxyspheroidenone. Spheroidenone + H2O <=> Hydroxyspheroidenone (R07539, EC 4.2.1.131). Catalysed by carotenoid 1,2-hydratase: HZ989_10905.
Dimethylallyl diphosphate <=> tRNA containing 6-isopentenyladenosine. Dimethylallyl diphosphate + tRNA adenine <=> Diphosphate + tRNA containing 6-isopentenyladenosine (R01122, EC 2.5.1.75). Catalysed by tRNA dimethylallyltransferase: miaA (HZ989_11470).
Dimethylallyl diphosphate <=> 1-Hydroxy-2-methyl-2-butenyl 4-diphosphate. Dimethylallyl diphosphate + 2 Oxidized ferredoxin + H2O <=> 1-Hydroxy-2-methyl-2-butenyl 4-diphosphate + 2 Reduced ferredoxin + 2 H+ (R08210, EC 1.17.7.4). Catalysed by 4-hydroxy-3-methylbut-2-en-1-yl diphosphate reductase: ispH.
Menaquinone <=> Menaquinol. Menaquinone + H+ + NADH <=> Menaquinol + NAD+ (R02964, EC 1.6.5.2). Catalysed by NAD(P)H dehydrogenase (quinone): wrbA (HZ989_11310).
Isochorismate <=> Salicylate. Isochorismate <=> Salicylate + Pyruvate (R06602, EC 4.2.99.21). Catalysed by isochorismate pyruvate lyase: HZ989_07935.
Phylloquinol <=> Phylloquinone. Phylloquinone + NADH + H+ <=> Phylloquinol + NAD+ (R03816, EC 1.6.5.2). Catalysed by NAD(P)H dehydrogenase (quinone): wrbA.
2-Oxoglutarate <=> Succinyl-CoA. 2-Oxoglutarate + CoA + NAD+ <=> Succinyl-CoA + CO2 + NADH + H+ (R08549, EC 1.2.1.105). Catalysed by 2-oxoglutarate dehydrogenase E1 component: HZ989_03225; dihydrolipoyl dehydrogenase: lpdA; 2-oxoglutarate dehydrogenase E2 component (dihydrolipoamide succinyltransferase): odhB (HZ989_03230).
L-Glutamate <=> 2-Oxoglutarate. 2 L-Glutamate + NADP+ <=> L-Glutamine + 2-Oxoglutarate + NADPH + H+ (R00114, EC 1.4.1.13). Catalysed by glutamate synthase (NADPH) large chain: gltB (HZ989_15050); glutamate synthase (NADPH) small chain: HZ989_15045.
L-Glutamate <=> L-Glutamyl 5-phosphate. ATP + L-Glutamate <=> ADP + L-Glutamyl 5-phosphate (R00239, EC 2.7.2.11). Catalysed by glutamate 5-kinase: HZ989_14525.
L-Glutamate <=> N-Acetyl-L-glutamate. Acetyl-CoA + L-Glutamate <=> CoA + N-Acetyl-L-glutamate (R00259, EC 2.3.1.1). Catalysed by glutamate N-acetyltransferase / amino-acid N-acetyltransferase: argJ (HZ989_01795).
N-Acetyl-L-glutamate <=> N-Acetyl-L-glutamate 5-phosphate. ATP + N-Acetyl-L-glutamate <=> ADP + N-Acetyl-L-glutamate 5-phosphate (R02649, EC 2.7.2.8). Catalysed by acetylglutamate kinase: argB (HZ989_03990).
Uroporphyrinogen I <=> Coproporphyrinogen I. Uroporphyrinogen I <=> Coproporphyrinogen I + 4 CO2 (R04972, EC 4.1.1.37). Catalysed by uroporphyrinogen decarboxylase: HZ989_02485.
Protoporphyrin <=> Magnesium protoporphyrin. ATP + Protoporphyrin + Magnesium cation + H2O <=> ADP + Orthophosphate + Magnesium protoporphyrin + 2 H+ (R03877, EC 6.6.1.1). Catalysed by magnesium chelatase subunit H: HZ989_04505; magnesium chelatase subunit D: HZ989_04570; magnesium chelatase subunit I: bchI (HZ989_04565).
Magnesium protoporphyrin <=> Magnesium protoporphyrin monomethyl ester. S-Adenosyl-L-methionine + Magnesium protoporphyrin <=> S-Adenosyl-L-homocysteine + Magnesium protoporphyrin monomethyl ester (R04237, EC 2.1.1.11). Catalysed by magnesium-protoporphyrin O-methyltransferase: HZ989_04495.
Magnesium protoporphyrin monomethyl ester <=> 13(1)-Hydroxy-magnesium-protoporphyrin IX 13-monomethyl ester. Magnesium protoporphyrin monomethyl ester + NADPH + H+ + Oxygen <=> 13(1)-Hydroxy-magnesium-protoporphyrin IX 13-monomethyl ester + NADP+ + H2O (R06265, EC 1.14.13.81). Catalysed by magnesium-protoporphyrin IX monomethyl ester (oxidative) cyclase: acsF (HZ989_04465).
13(1)-Hydroxy-magnesium-protoporphyrin IX 13-monomethyl ester <=> 13(1)-Oxo-magnesium-protoporphyrin IX 13-monomethyl ester. 13(1)-Hydroxy-magnesium-protoporphyrin IX 13-monomethyl ester + NADPH + H+ + Oxygen <=> 13(1)-Oxo-magnesium-protoporphyrin IX 13-monomethyl ester + NADP+ + 2 H2O (R06266, EC 1.14.13.81). Catalysed by magnesium-protoporphyrin IX monomethyl ester (oxidative) cyclase: acsF.
13(1)-Oxo-magnesium-protoporphyrin IX 13-monomethyl ester <=> Divinylprotochlorophyllide. 13(1)-Oxo-magnesium-protoporphyrin IX 13-monomethyl ester + NADPH + H+ + Oxygen <=> Divinylprotochlorophyllide + NADP+ + 2 H2O (R06267, EC 1.14.13.81). Catalysed by magnesium-protoporphyrin IX monomethyl ester (oxidative) cyclase: acsF.
Heme <=> Heme O. Heme + H2O + trans,trans-Farnesyl diphosphate <=> Heme O + Diphosphate (R07411, EC 2.5.1.141). Catalysed by heme o synthase: HZ989_14990.
Heme O <=> Heme A. Heme O + H2O + 2 Acceptor <=> Heme A + 2 Reduced acceptor (R07412, EC 1.17.99.9). Catalysed by heme a synthase: HZ989_09670.
3-Phospho-D-glycerate <=> 3-Phospho-D-glyceroyl phosphate. ATP + 3-Phospho-D-glycerate <=> ADP + 3-Phospho-D-glyceroyl phosphate (R01512, EC 2.7.2.3). Catalysed by phosphoglycerate kinase: HZ989_13100.
3-Phospho-D-glycerate <=> 3-Phosphonooxypyruvate. 3-Phospho-D-glycerate + NAD+ <=> 3-Phosphonooxypyruvate + NADH + H+ (R01513, EC 1.1.1.95). Catalysed by D-3-phosphoglycerate dehydrogenase / 2-oxoglutarate reductase: serA (HZ989_07800).
L-Serine <=> Pyruvate. L-Serine <=> Pyruvate + Ammonia (R00220, EC 4.3.1.19). Catalysed by threonine dehydratase: HZ989_02280, ilvA (HZ989_14220), HZ989_14360.
O-Phospho-L-serine <=> 3-Phosphonooxypyruvate. O-Phospho-L-serine + 2-Oxoglutarate <=> 3-Phosphonooxypyruvate + L-Glutamate (R04173, EC 2.6.1.52). Catalysed by phosphoserine aminotransferase: HZ989_13150.
L-Serine <=> L-Cysteine. L-Serine + Hydrogen sulfide <=> L-Cysteine + H2O (R00891, EC 4.2.1.22). Catalysed by cystathionine beta-synthase: HZ989_07000.
L-Serine <=> L-Cystathionine. L-Serine + L-Homocysteine <=> L-Cystathionine + H2O (R01290, EC 4.2.1.22). Catalysed by cystathionine beta-synthase: HZ989_07000.
L-Cystathionine <=> L-Cysteine. L-Cystathionine + H2O <=> L-Cysteine + Ammonia + 2-Oxobutanoate (R01001, EC 4.4.1.1). Catalysed by cystathionine gamma-lyase: HZ989_07015.
L-Cystathionine <=> L-Homocysteine. L-Cystathionine + H2O <=> L-Homocysteine + Ammonia + Pyruvate (R01286, EC 4.4.1.13). Catalysed by cysteine-S-conjugate beta-lyase: metC (HZ989_09750).
L-Homocysteine <=> L-Methionine. 5-Methyltetrahydrofolate + L-Homocysteine <=> Tetrahydrofolate + L-Methionine (R00946, EC 2.1.1.13). Catalysed by 5-methyltetrahydrofolate--homocysteine methyltransferase: HZ989_11085.
2-(2'-Methylthio)ethylmalic acid <=> 3-(2'-Methylthio)ethylmalic acid (R08620, EC 4.2.1.170). Catalysed by 3-isopropylmalate/(R)-2-methylmalate dehydratase large subunit: leuC.
2-Oxo-5-methylthiopentanoic acid <=> Homomethionine. 2-Oxo-5-methylthiopentanoic acid + L-Amino acid <=> Homomethionine + 2-Oxo acid (R08622, EC 2.6.1.-). Catalysed by branched-chain amino acid aminotransferase: HZ989_05735.
L-Homocysteine <=> L-Methionine. 5-Methyltetrahydropteroyltri-L-glutamate + L-Homocysteine <=> Tetrahydropteroyltri-L-glutamate + L-Methionine (R04405, EC 2.1.1.14). Catalysed by 5-methyltetrahydropteroyltriglutamate--homocysteine methyltransferase: HZ989_08295.
2-Phospho-D-glycerate <=> Phosphoenolpyruvate. 2-Phospho-D-glycerate <=> Phosphoenolpyruvate + H2O (R00658, EC 4.2.1.11). Catalysed by enolase 1/2/3: eno (HZ989_11680).
2-Phospho-D-glycerate <=> 3-Phospho-D-glycerate (R01518, EC 5.4.2.11). Catalysed by 2,3-bisphosphoglycerate-dependent phosphoglycerate mutase: HZ989_03865.
Ammonia <=> L-Glutamine. L-Glutamine + H2O <=> L-Glutamate + Ammonia (R00256, EC 3.5.1.2, 6.3.5.5). Catalysed by carbamoyl-phosphate synthase large subunit: carB; carbamoyl-phosphate synthase small subunit: carA; phosphoribosylformylglycinamidine synthase subunit PurQ / glutaminase: purQ (HZ989_12985).
L-Proline <=> (S)-1-Pyrroline-5-carboxylate. L-Proline + NAD+ <=> (S)-1-Pyrroline-5-carboxylate + NADH + H+ (R01248, EC 1.5.1.2). Catalysed by pyrroline-5-carboxylate reductase: HZ989_05715.
L-Proline <=> (S)-1-Pyrroline-5-carboxylate. L-Proline + NADP+ <=> (S)-1-Pyrroline-5-carboxylate + NADPH + H+ (R01251, EC 1.5.1.2). Catalysed by pyrroline-5-carboxylate reductase: HZ989_05715.
L-Proline <=> (S)-1-Pyrroline-5-carboxylate. L-Proline + Quinone <=> (S)-1-Pyrroline-5-carboxylate + Hydroquinone (R01253, EC 1.5.5.2). Catalysed by RHH-type transcriptional regulator, proline utilization regulon repressor / proline dehydrogenase / delta 1-pyrroline-5-carboxylate dehydrogenase: putA (HZ989_00585).
ATP + Glycerol <=> ADP + sn-Glycerol 3-phosphate (R00847, EC 2.7.1.30). Catalysed by glycerol kinase: glpK (HZ989_02275).
Links D-Glyceraldehyde and D-Glycerate. D-Glyceraldehyde + NAD+ + H2O <=> D-Glycerate + NADH + H+ (R01752, EC 1.2.1.3). Catalysed by aldehyde dehydrogenase (NAD+): HZ989_08825.
Phosphatidate <=> CDP-diacylglycerol. CTP + Phosphatidate <=> Diphosphate + CDP-diacylglycerol (R01799, EC 2.7.7.41). Catalysed by phosphatidate cytidylyltransferase: HZ989_11525.
Phosphatidate <=> 1-Acyl-sn-glycerol 3-phosphate. Phosphatidate + CoA <=> 1-Acyl-sn-glycerol 3-phosphate + Acyl-CoA (R02241, EC 2.3.1.51). Catalysed by 1-acyl-sn-glycerol-3-phosphate acyltransferase: HZ989_01530, HZ989_10345.
ADP <=> ATP. ATP + NDP <=> ADP + Nucleoside triphosphate (R00331, EC 2.7.4.6). Catalysed by nucleoside-diphosphate kinase: ndk (HZ989_10625).
L-Glutamate 5-semialdehyde <=> L-Glutamyl 5-phosphate. L-Glutamate 5-semialdehyde + Orthophosphate + NADP+ <=> L-Glutamyl 5-phosphate + NADPH + H+ (R03313, EC 1.2.1.41). Catalysed by glutamate-5-semialdehyde dehydrogenase: HZ989_14530.
N-Acetyl-L-glutamate 5-semialdehyde <=> N-Acetyl-L-glutamate 5-phosphate. N-Acetyl-L-glutamate 5-semialdehyde + Orthophosphate + NADP+ <=> N-Acetyl-L-glutamate 5-phosphate + NADPH + H+ (R03443, EC 1.2.1.38). Catalysed by N-acetyl-gamma-glutamyl-phosphate reductase: argC (HZ989_09685).
L-Ornithine <=> Putrescine. L-Ornithine <=> Putrescine + CO2 (R00670, EC 4.1.1.17). Catalysed by ornithine decarboxylase: HZ989_00625.
sn-Glycerol 3-phosphate <=> Glycerone phosphate. sn-Glycerol 3-phosphate + NAD+ <=> Glycerone phosphate + NADH + H+ (R00842, EC 1.1.1.94). Catalysed by glycerol-3-phosphate dehydrogenase (NAD(P)+): HZ989_03795.
sn-Glycerol 3-phosphate <=> Glycerone phosphate. sn-Glycerol 3-phosphate + NADP+ <=> Glycerone phosphate + NADPH + H+ (R00844, EC 1.1.1.94). Catalysed by glycerol-3-phosphate dehydrogenase (NAD(P)+): HZ989_03795.
sn-Glycerol 3-phosphate <=> 1-Acyl-sn-glycerol 3-phosphate. Acyl phosphate + sn-Glycerol 3-phosphate <=> 1-Acyl-sn-glycerol 3-phosphate + Orthophosphate (R12241, EC 2.3.1.275). Catalysed by acyl phosphate:glycerol-3-phosphate acyltransferase: plsY (HZ989_09300).
D-Ribulose 5-phosphate <=> D-Xylulose 5-phosphate (R01529, EC 5.1.3.1). Catalysed by ribulose-phosphate 3-epimerase: HZ989_02650.
2-Polyprenyl-6-methoxyphenol <=> 2-Polyprenyl-6-methoxy-1,4-benzoquinone. 2-Polyprenyl-6-methoxyphenol + Oxygen <=> 2-Polyprenyl-6-methoxy-1,4-benzoquinone + H2O (R08773, EC 1.14.13.-). Catalysed by 2-octaprenyl-6-methoxyphenol hydroxylase: HZ989_02385.

This pathway is Biosynthesis of secondary metabolites - Brevundimonas sp. AJA228-03.
KEGG pathway brea01110
